Thiamine metabolism in [Clostridium] sp. CAG:768 (metagenomic species pangenome msp_0909)
Subsystem of Gut microbiome atlas model msp_0909, a genome-scale metabolic model of [Clostridium] sp. CAG:768 (metagenomic species pangenome msp_0909). It holds 8 reactions.
The model file names no subsystems; reactions are grouped by the subsystem or pathway that their identifiers have in BiGG, VMH, KEGG or MetaCyc, so a group may be only a fragment of its pathway.

reaction | equation | compartment | EC | gene rule | PMID
ATP:4-amino-5-hydroxymethyl-2-methylpyrimidine 5-phosphotransferase | ATP + Toxopyrimidine => ADP + 4-Amino-5-phosphomethyl-2-methylpyrimidine | cytosol | 2.7.1.49 | - | -
ATP:4-amino-2-methyl-5-phosphomethylpyrimidine phosphotransferase | ATP + 4-Amino-5-phosphomethyl-2-methylpyrimidine <=> ADP + 4-Amino-2-methyl-5-diphosphomethylpyrimidine | cytosol | 2.7.4.7 | - | -
2-Methyl-4-amino-5-hydroxymethylpyrimidine-diphosphate:4-methyl-5- | H+ + 4-Methyl-5--2-phosphoethyl-thiazole + 4-Amino-2-methyl-5-diphosphomethylpyrimidine <=> PPi + Thiamine phosphate | cytosol | 2.5.1.3 | - | -
ATP:thiamin-phosphate phosphotransferase | ATP + Thiamine phosphate <=> ADP + TPP | cytosol | 2.7.4.16 | - | -
Thiamin diphosphate phosphohydrolase | H2O + TPP => Phosphate + H+ + Thiamine phosphate | cytosol | 3.6.1.15 | - | -
thiamin phosphatase, extracellular | H2O + Thiamine phosphate => Phosphate + H+ + Thiamin | cytosol | 3.1.3.-, 3.1.3.2 | - | -
ATP:4-methyl-5-(2-hydroxyethyl)-thiazole 2-phosphotransferase | ATP + 4-Methyl-5--2-hydroxyethyl-thiazole => ADP + 4-Methyl-5--2-phosphoethyl-thiazole | cytosol | 2.7.1.50 | - | -
L-cysteine:[ThiI] sulfurtransferase | L-Cysteine + C15811 <=> L-Alanine + C15812 | cytosol | 2.8.1.7 | - | -